Glyoxylate Metabolism in an organism or community that the file does not name
Subsystem of 129 (SBRG/bigg_models), a genome-scale metabolic model of an organism or community that the file does not name. It holds 4 reactions and 4 genes.

- 2 Glyoxylate + H+ => CO2 + 2-Hydroxy-3-oxopropanoate in the cytosol. Glyoxalate carboligase (EC 4.1.1.47), encoded by EcDH1_3105.
- (R)-Glycerate + ATP => 3-Phospho-D-glycerate + ADP + H+ in the cytosol. Glycerate kinase (EC 2.7.1.31), encoded by EcDH1_3099.
- H+ + Nicotinamide adenine dinucleotide - reduced + Glyoxylate => Nicotinamide adenine dinucleotide + Glycolate in the cytosol. Glycolate dehydrogenase (NAD) (EC 1.1.1.26, 1.1.1.29, 1.1.1.79), encoded by EcDH1_0159 or EcDH1_2612.
- Nicotinamide adenine dinucleotide phosphate - reduced + H+ + Glyoxylate => Glycolate + Nicotinamide adenine dinucleotide phosphate in the cytosol. Glycolate dehydrogenase (NADP) (EC 1.1.1.79), encoded by EcDH1_2612 or EcDH1_0159.